2-methyl-branched fatty acid beta-oxidation in Nostoc punctiforme
Subsystem of Nostoc-punctiforme (paromita98/RECONSTRUCTION-OF-GENOME-SCALE-METABOLIC-MODEL), a genome-scale metabolic model of Nostoc punctiforme. It holds 65 reactions and 3 genes.

1. Succinyl-CoA:acetyl-CoA C-acyltransferase, EC 2.3.1.16
   CoA + 3-Oxoadipyl-CoA => Acetyl-CoA + Succinyl-CoA  (cytosol)
   KEGG R00829; MetaNetX MNXR94967

2. acetyl-CoA:propanoyl-CoA 2-C-acetyltransferase, EC 2.3.1.16
   Acetyl-CoA + Propionyl-CoA <=> CoA + 2-Methylacetoacetyl-CoA  (cytosol)
   KEGG R00927; MetaNetX MNXR95195

3. (2S,3S)-3-hydroxy-2-methylbutanoyl-CoA:NAD+ oxidoreductase, EC 1.1.1.178
   NAD + 2-methyl-3-hydroxy-butyryl-CoA <=> H+ + NADH + 2-Methylacetoacetyl-CoA  (cytosol)
   Genes: NC_010628_1_6892139_6891243
   KEGG R04203; MetaNetX MNXR100550

4. 3-hydroxy-2-methylbutyryl-CoA-dehydrogenase, EC 1.1.1.178
   NAD + 3-Hydroxy-2-methyl-butyryl-CoA <=> 2 H+ + NADH + 2-Methylacetoacetyl-CoA  (cytosol)
   Genes: NC_010628_1_6892139_6891243

5. butanoyl-CoA:acetyl-CoA C-butanoyltransferase, EC 2.3.1.16
   Acetyl-CoA + Butyryl-CoA <=> CoA + 3-Oxohexanoyl-CoA  (cytosol)
   KEGG R01177; MetaNetX MNXR95196

6. (S)-Hydroxyhexanoyl-CoA:NAD+ oxidoreductase, EC 1.1.1.35
   NAD + (S)-Hydroxyhexanoyl-CoA <=> H+ + NADH + 3-Oxohexanoyl-CoA  (cytosol)
   Genes: NC_010628_1_4313348_4312551
   KEGG R04748; MetaNetX MNXR100543

7. Octanoyl-CoA:acetyl-CoA C-acyltransferase, EC 2.3.1.16
   Acetyl-CoA + Octanoyl-CoA <=> CoA + 3-Oxodecanoyl-CoA  (cytosol)
   KEGG R03778; MetaNetX MNXR95198

8. (S)-Hydroxydecanoyl-CoA:NAD+ oxidoreductase, EC 1.1.1.35
   NAD + (S)-Hydroxydecanoyl-CoA <=> H+ + NADH + 3-Oxodecanoyl-CoA  (cytosol)
   Genes: NC_010628_1_4313348_4312551
   KEGG R04743; MetaNetX MNXR100545

9. myristoyl-CoA:acetylCoA C-myristoyltransferase, EC 2.3.1.16
   Acetyl-CoA + Myristoyl-CoA <=> CoA + 3-Oxopalmitoyl-CoA  (cytosol)
   KEGG R03991; MetaNetX MNXR95203

10. (S)-3-Hydroxyhexadecanoyl-CoA:NAD+ oxidoreductase, EC 1.1.1.35
   NAD + (S)-3-Hydroxyhexadecanoyl-CoA <=> H+ + NADH + 3-Oxopalmitoyl-CoA  (cytosol)
   Genes: NC_010628_1_4313348_4312551
   KEGG R04737; MetaNetX MNXR100548

11. Decanoyl-CoA:acetyl-CoA C-acyltransferase, EC 2.3.1.16
   Acetyl-CoA + Decanoyl-CoA <=> CoA + 3-Oxododecanoyl-CoA  (cytosol)
   KEGG R04742; MetaNetX MNXR95200

12. (S)-3-Hydroxydodecanoyl-CoA:NAD+ oxidoreductase, EC 1.1.1.35
   NAD + (S)-3-Hydroxydodecanoyl-CoA <=> H+ + NADH + 3-Oxododecanoyl-CoA  (cytosol)
   Genes: NC_010628_1_4313348_4312551
   KEGG R04741; MetaNetX MNXR100546

13. Hexanoyl-CoA:acetyl-CoA C-acyltransferase, EC 2.3.1.16
   Acetyl-CoA + Hexanoyl-CoA <=> CoA + 3-Oxooctanoyl-CoA  (cytosol)
   KEGG R04747; MetaNetX MNXR109092

14. (S)-Hydroxyoctanoyl-CoA:NAD+ oxidoreductase, EC 1.1.1.35
   NAD + (S)-Hydroxyoctanoyl-CoA <=> H+ + NADH + 3-Oxooctanoyl-CoA  (cytosol)
   Genes: NC_010628_1_4313348_4312551
   KEGG R04745; MetaNetX MNXR100544

15. rxn03796, EC 2.3.1.16
   CoA + Benzoyl acetyl-CoA <=> H+ + Acetyl-CoA + Benzoyl-CoA  (cytosol)
   KEGG R05506; MetaNetX MNXR109642

16. Acyl-CoA:acetyl-CoA C-acyltransferase, EC 2.3.1.16
   Acetyl-CoA + Acyl-CoA <=> CoA + 3-Oxoacyl-CoA  (cytosol)
   KEGG R00391; MetaNetX MNXR100928

17. (3S)-3-Hydroxyacyl-CoA:NAD+ oxidoreductase, EC 1.1.1.35
   NAD + (S)-3-Hydroxyacyl-CoA <=> H+ + NADH + 3-Oxoacyl-CoA  (cytosol)
   Genes: NC_010628_1_4313348_4312551
   KEGG R01778; MetaNetX MNXR100551

18. Lauroyl-CoA:acetyl-CoA C-acyltransferase, EC 2.3.1.16
   Acetyl-CoA + Lauroyl-CoA <=> CoA + 3-Oxotetradecanoyl-CoA  (cytosol)
   KEGG R03858; MetaNetX MNXR95201

19. (S)-3-Hydroxytetradecanoyl-CoA:NAD+ oxidoreductase, EC 1.1.1.35
   H+ + NADH + 3-Oxotetradecanoyl-CoA => NAD + (S)-3-Hydroxytetradecanoyl-CoA  (cytosol)
   Genes: NC_010628_1_4313348_4312551
   KEGG R04739; MetaNetX MNXR100547

20. (S)-3-Hydroxytetradecanoyl-CoA hydro-lyase, EC 4.2.1.17
   (S)-3-Hydroxytetradecanoyl-CoA <=> H2O + (2E)-Tetradecenoyl-CoA  (cytosol)
   KEGG R04740; MetaNetX MNXR97891

21. rxn07681, EC 2.3.1.16
   Acetyl-CoA + OPC6-CoA <=> CoA + 3-Oxo-OPC8-CoA  (cytosol)
   KEGG R07891; MetaNetX MNXR111474

22. rxn07680, EC 1.1.1.35
   NAD + 3-Hydroxy-OPC8-CoA <=> H+ + NADH + 3-Oxo-OPC8-CoA  (cytosol)
   Genes: NC_010628_1_4313348_4312551
   KEGG R07890; MetaNetX MNXR111473

23. rxn07685, EC 2.3.1.16
   Acetyl-CoA + OPC4-CoA <=> CoA + 3-Oxo-OPC6-CoA  (cytosol)
   KEGG R07895; MetaNetX MNXR111478

24. rxn07684, EC 1.1.1.35
   NAD + 3-Hydroxy-OPC6-CoA <=> H+ + NADH + 3-Oxo-OPC6-CoA  (cytosol)
   Genes: NC_010628_1_4313348_4312551
   KEGG R07894; MetaNetX MNXR111477

25. rxn07689, EC 2.3.1.16
   Acetyl-CoA + (+)-7-Isojasmonic acid CoA <=> CoA + 3-Oxo-OPC4-CoA  (cytosol)
   KEGG R07899; MetaNetX MNXR111482

26. rxn07688, EC 1.1.1.35
   NAD + 3-Hydroxy-OPC4-CoA <=> H+ + NADH + 3-Oxo-OPC4-CoA  (cytosol)
   Genes: NC_010628_1_4313348_4312551
   KEGG R07898; MetaNetX MNXR111481

27. rxn07727, EC 2.3.1.16
   Acetyl-CoA + (4Z,7Z,10Z,13Z,16Z,19Z)-Docosahexaenoyl-CoA <=> CoA + (6Z,9Z,12Z,15Z,18Z,21Z)-3-Oxotetracosahexa-6,9,12,15,18,21-enoyl-CoA  (cytosol)
   KEGG R07937; MetaNetX MNXR111520

28. rxn07743, EC 2.3.1.16
   Acetyl-CoA + (4Z,7Z,10Z,13Z,16Z)-Docosapentaenoyl-CoA <=> CoA + (6Z,9Z,12Z,15Z,18Z)-3-Oxotetracosapenta-6,9,12,15,18-enoyl-CoA  (cytosol)
   KEGG R07953; MetaNetX MNXR111536

29. 7-methyl-3-oxo-6-octenoyl-CoA:acetyl-CoA C-acyltransferase, EC 2.3.1.16
   CoA + 7-Methyl-3-oxo-6-octenoyl-CoA <=> Acetyl-CoA + 5-Methylhex-4-enoyl-CoA  (cytosol)
   KEGG R08091; MetaNetX MNXR111670

30. 3-methylcrotonyl-CoA:acetyl-CoA C-acyltransferase, EC 2.3.1.16
   CoA + 5-Methyl-3-oxo-4-hexenoyl-CoA <=> H+ + Acetyl-CoA + Dimethylacryloyl-CoA  (cytosol)
   KEGG R08095; MetaNetX MNXR111674

31. 3-Hydroxyisopentyl-CoA hydro-lyase, EC 4.2.1.17
   3-Hydroxyisovaleryl-CoA <=> H2O + H+ + Dimethylacryloyl-CoA  (cytosol)
   KEGG R04137; MetaNetX MNXR97882

32. Butanoate:CoA ligase (AMP-forming), EC 6.2.1.3
   ATP + CoA + Butyrate => PPi + H+ + AMP + Butyryl-CoA  (cytosol)
   Genes: NC_010628_1_2510864_2509407
   KEGG R01176; MetaNetX MNXR106852

33. (S)-3-Hydroxybutanoyl-CoA:NAD+ oxidoreductase, EC 1.1.1.35
   NAD + (S)-3-Hydroxybutyryl-CoA <=> H+ + NADH + Acetoacetyl-CoA  (cytosol)
   Genes: NC_010628_1_4313348_4312551
   KEGG R01975; MetaNetX MNXR100541

34. 3-Hydroxypropionyl-CoA hydro-lyase, EC 4.2.1.116
   3-Hydroxypropanoyl-CoA <=> H2O + Acrylyl-CoA  (cytosol)
   KEGG R03045; MetaNetX MNXR100691

35. (S)-3-Hydroxydodecanoyl-CoA hydro-lyase, EC 4.2.1.17
   (S)-3-Hydroxydodecanoyl-CoA <=> H2O + (2E)-Dodecenoyl-CoA  (cytosol)
   KEGG R04170; MetaNetX MNXR97890

36. (2S,3S)-3-Hydroxy-2-methylbutanoyl-CoA hydro-liase, EC 4.2.1.17
   2-methyl-3-hydroxy-butyryl-CoA <=> H2O + Tiglyl-CoA  (cytosol)
   KEGG R04204; MetaNetX MNXR97894

37. 2-methyl-branched-chain-acyl-CoA:NAD+ 2-oxidoreductase, EC 1.3.8.5, 1.3.1.52
   H+ + NADH + Tiglyl-CoA => NAD + 2-Methylbutyryl-CoA  (cytosol)

38. Enoyl-CoA-hydratase-1, EC 4.2.1.17
   H2O + H+ + Tiglyl-CoA <=> 3-Hydroxy-2-methyl-butyryl-CoA  (cytosol)

39. (S)-3-Hydroxyisobutyryl-CoA hydro-lyase, EC 4.2.1.17
   H2O + Methacrylyl-CoA <=> (S)-3-Hydroxyisobutyryl-CoA  (cytosol)
   MetaNetX MNXR97885

40. (S)-3-Hydroxyhexadecanoyl-CoA hydro-lyase, EC 4.2.1.17
   (S)-3-Hydroxyhexadecanoyl-CoA <=> H2O + (2E)-Hexadecenoyl-CoA  (cytosol)
   KEGG R04738; MetaNetX MNXR97892

41. (S)-Hydroxydecanoyl-CoA hydro-lyase, EC 4.2.1.17
   (S)-Hydroxydecanoyl-CoA <=> H2O + (2E)-Decenoyl-CoA  (cytosol)
   KEGG R04744; MetaNetX MNXR97889

42. (S)-Hydroxyoctanoyl-CoA hydro-lyase, EC 4.2.1.17
   (S)-Hydroxyoctanoyl-CoA <=> H2O + (2E)-Octenoyl-CoA  (cytosol)
   KEGG R04746; MetaNetX MNXR97888

43. (S)-Hydroxyhexanoyl-CoA hydro-lyase, EC 4.2.1.17
   (S)-Hydroxyhexanoyl-CoA <=> H2O + (2E)-Hexenoyl-CoA  (cytosol)
   KEGG R04749; MetaNetX MNXR97886

44. Hexanoyl-CoA:(acceptor) 2,3-oxidoreductase, EC 1.3.8.1
   H+ + FAD + Hexanoyl-CoA <=> FADH2 + (2E)-Hexenoyl-CoA  (cytosol)
   KEGG R04751; MetaNetX MNXR109093

45. 3alpha,7alpha,24-trihydroxy-5beta-cholestanoyl-CoA:NAD+ oxidoreductase, EC 1.1.1.35
   NAD + 3alpha,7alpha,24-Trihydroxy-5beta-cholestanoyl-CoA <=> H+ + NADH + 3alpha,7alpha-Dihydroxy-5beta-24-oxocholestanoyl-CoA  (cytosol)
   Genes: NC_010628_1_4313348_4312551
   KEGG R04810; MetaNetX MNXR109134

46. acetyl-CoA C-acyltransferase, putative / 3-ketoacyl-CoA thiolase, putative, EC 2.3.1.16
   CoA + 3alpha,7alpha-Dihydroxy-5beta-24-oxocholestanoyl-CoA => Propionyl-CoA + Chenodeoxyglycocholoyl-CoA  (cytosol)

47. 3alpha,7alpha,12alpha,24-tetrahydroxy-5beta-cholestanoyl-CoA:NAD+ oxidoreductase, EC 1.1.1.35
   NAD + 3alpha,7alpha,12alpha,24-Tetrahydroxy-5beta-cholestanoyl-CoA <=> H+ + NADH + 3alpha,7alpha,12alpha-Trihydroxy-5beta-24-oxocholestanoyl-CoA  (cytosol)
   Genes: NC_010628_1_4313348_4312551
   KEGG R04812; MetaNetX MNXR109136

48. 3alpha,7alpha,12alpha,24-tetrahydroxy-5beta-cholestanoyl-CoA:NAD+ oxidoreductase, EC 1.1.1.35
   NAD + (24R,25R)-3alpha,7alpha,12alpha,24-Tetrahydroxy-5beta-cholestan-26- oyl-CoA <=> H+ + NADH + 3alpha,7alpha,12alpha-Trihydroxy-5beta-24-oxocholestanoyl-CoA  (cytosol)
   Genes: NC_010628_1_4313348_4312551

49. (3S)-3-Hydroxyacyl-CoA:NAD+ oxidoreductase, EC 1.1.1.35
   NAD + (Hydroxymethylphenyl)succinyl-CoA <=> H+ + NADH + Benzoylsuccinyl-CoA  (cytosol)
   Genes: NC_010628_1_4313348_4312551
   KEGG R05575; MetaNetX MNXR109693

50. cis-2-Methyl-5-isopropylhexa-2,5-dienoyl-CoA hydro-lyase, EC 4.2.1.17
   H2O + cis-2-Methyl-5-isopropylhexa-2,5-dienoyl-CoA <=> 3-Hydroxy-2,6-dimethyl-5-methylene-heptanoyl-CoA  (cytosol)
   KEGG R06411; MetaNetX MNXR110228

51. trans-2-Methyl-5-isopropylhexa-2,5-dienoyl-CoA hydro-lyase, EC 4.2.1.17
   H2O + trans-2-Methyl-5-isopropylhexa-2,5-dienoyl-CoA <=> 3-Hydroxy-2,6-dimethyl-5-methylene-heptanoyl-CoA  (cytosol)
   KEGG R06412; MetaNetX MNXR110229

52. (S)-3-hydroxyacyl-CoA:NAD+ oxidoreductase, EC 1.1.1.35
   H+ + NADH + 3-Oxoadipyl-CoA => NAD + (3S)-3-Hydroxyadipyl-CoA  (cytosol)
   Genes: NC_010628_1_4313348_4312551
   KEGG R06941; MetaNetX MNXR100555

53. (3S)-3-hydroxyacyl-CoA hydro-lyase, EC 4.2.1.17
   H2O + 5-Carboxy-2-pentenoyl-CoA <=> H+ + (3S)-3-Hydroxyadipyl-CoA  (cytosol)
   MetaNetX MNXR110666

54. (3S)-3-Hydroxyacyl-CoA hydro-lyase, EC 4.2.1.17
   (S)-3-Hydroxyacyl-CoA <=> H2O + trans-2-Enoyl-CoA  (cytosol)
   KEGG R02685; MetaNetX MNXR107667

55. (3R)-3-Hydroxyacyl-CoA hydro-lyase, EC 4.2.1.17
   (R)-3-Hydroxyacyl-CoA <=> H2O + cis-2,3-Dehydroacyl-CoA  (cytosol)
   KEGG R03224; MetaNetX MNXR108030

56. rxn07679, EC 4.2.1.17
   3-Hydroxy-OPC8-CoA <=> H2O + trans-2-Enoyl-OPC8-CoA  (cytosol)
   KEGG R07889; MetaNetX MNXR111472

57. rxn07683, EC 4.2.1.17
   3-Hydroxy-OPC6-CoA <=> H2O + trans-2-Enoyl-OPC6-CoA  (cytosol)
   KEGG R07893; MetaNetX MNXR111476

58. rxn07687, EC 4.2.1.17
   3-Hydroxy-OPC4-CoA <=> H2O + trans-2-Enoyl-OPC4-CoA  (cytosol)
   KEGG R07897; MetaNetX MNXR111480

59. 3-hydroxy-5-methylhex-4-enoyl-CoA hydro-lyase, EC 4.2.1.17
   H2O + (2E)-5-Methylhexa-2,4-dienoyl-CoA <=> 3-Hydroxy-5-methylhex-4-enoyl-CoA  (cytosol)
   KEGG R08093; MetaNetX MNXR111672

60. 3-hydroxy-5-methylhex-4-enoyl-CoA:NAD+ oxidoreductase, EC 1.1.1.35
   NAD + 3-Hydroxy-5-methylhex-4-enoyl-CoA <=> H+ + NADH + 5-Methyl-3-oxo-4-hexenoyl-CoA  (cytosol)
   Genes: NC_010628_1_4313348_4312551
   KEGG R08094; MetaNetX MNXR111673

61. 3-hydroxyacyl-CoA dehydratase (3-hydroxyoctadecanoyl-CoA), EC 4.2.1.17
   (S)-3-Hydroxyoctadecanoyl-CoA <=> H2O + (2E)-Octadecenoyl-CoA  (cytosol)

62. 3-hydroxyacyl-CoA dehydrogenase (3-oxooctadecanoyl-CoA), EC 1.1.1.35
   NAD + (S)-3-Hydroxyoctadecanoyl-CoA => H+ + NADH + 3-Oxostearoyl-CoA  (cytosol)
   Genes: NC_010628_1_4313348_4312551

63. 3-ketoacyl-CoA thiolase, EC 2.3.1.16
   CoA + 3-Oxostearoyl-CoA => H+ + Acetyl-CoA + Palmitoyl-CoA  (cytosol)

64. Enoyl-CoA hydratase, EC 4.2.1.17
   H2O + H+ + Methacrylyl-CoA <=> 3-Hydroxyisobutyryl-CoA  (cytosol)

65. 3-Hydroxy-2-methylpropanoate:NAD+ oxidoreductase, EC 1.1.1.35
   NAD + (2R)-3-hydroxy-2-methylpropanoate <=> H+ + NADH + (2S)-2-methyl-3-oxopropanoate  (cytosol)
   Genes: NC_010628_1_4313348_4312551